One subsystem of SRR9206372.asm1 (Gibbons-Lab/2021_microbiome_course_data), a genome-scale metabolic model of an organism or community that the file does not name: 10 reactions and 4 genes.
The model file names no subsystems; reactions are grouped by the subsystem or pathway that their identifiers have in BiGG, VMH, KEGG or MetaCyc, so a group may be only a fragment of its pathway.

1. L-arginine transport via ABC system, EC 3.6.3.21
   L-Arginine [extracellular space] + ATP [cytosol] + H2O [cytosol] → ADP [cytosol] + L-Arginine [cytosol] + H+ [cytosol] + Phosphate [cytosol]
   Genes: k141_43_414 or k141_48_8

2. L-asparagine transport via ABC system
   L-Asparagine [extracellular space] + ATP [cytosol] + H2O [cytosol] → ADP [cytosol] + L-Asparagine [cytosol] + H+ [cytosol] + Phosphate [cytosol]
   Genes: k141_43_414 or k141_48_8

3. Glycine transport via ABC system
   ATP [cytosol] + Glycine [extracellular space] + H2O [cytosol] → ADP [cytosol] + Glycine [cytosol] + H+ [cytosol] + Phosphate [cytosol]
   Genes: k141_43_414 or k141_48_8

4. L-lysine transport via ABC system, EC 3.6.3.21
   ATP [cytosol] + H2O [cytosol] + L-Lysine [extracellular space] → ADP [cytosol] + H+ [cytosol] + L-Lysine [cytosol] + Phosphate [cytosol]
   Genes: k141_43_414 or k141_48_8

5. NAabc
   ATP [cytosol] + H2O [cytosol] + Sodium [extracellular space] → ADP [cytosol] + H+ [cytosol] + Sodium [cytosol] + Phosphate [cytosol]
   Genes: k141_48_76

6. PHEabc
   ATP [cytosol] + H2O [cytosol] + L-Phenylalanine [extracellular space] → ADP [cytosol] + H+ [cytosol] + L-Phenylalanine [cytosol] + Phosphate [cytosol]
   Genes: k141_43_414 or k141_48_8

7. L-serine transport via ABC system
   ATP [cytosol] + H2O [cytosol] + L-Serine [extracellular space] → ADP [cytosol] + H+ [cytosol] + Phosphate [cytosol] + L-Serine [cytosol]
   Genes: k141_43_414 or k141_48_8

8. L-threonine transport via ABC system
   ATP [cytosol] + H2O [cytosol] + L-Threonine [extracellular space] → ADP [cytosol] + H+ [cytosol] + Phosphate [cytosol] + L-Threonine [cytosol]
   Genes: k141_43_414 or k141_48_8 or k141_5_19

9. TRPabc
   ATP [cytosol] + H2O [cytosol] + L-Tryptophan [extracellular space] → ADP [cytosol] + H+ [cytosol] + Phosphate [cytosol] + L-Tryptophan [cytosol]
   Genes: k141_43_414 or k141_48_8

10. TYRabc
   ATP [cytosol] + H2O [cytosol] + L-Tyrosine [extracellular space] → ADP [cytosol] + H+ [cytosol] + Phosphate [cytosol] + L-Tyrosine [cytosol]
   Genes: k141_43_414 or k141_48_8

Subsystem: ATP-driven transport